Cardiolipin Biosynthesis CL(14:0/20:4(5Z,8Z,11Z,14Z)/14:0/18:1(9Z)) (SMP0202050, PW203743)

Organism: Homo sapiens
Category: Metabolic

Description
Cardiolipin (CL) is an important component of the inner mitochondrial membrane where it constitutes about 20% of the total lipid composition. It is essential for the optimal function of numerous enzymes that are involved in mitochondrial energy metabolism (Wikipedia). Cardiolipin biosynthesis occurs mainly in the mitochondria, but there also exists an alternative synthesis route for CDP-diacylglycerol that takes place in the endoplasmic reticulum. This second route may supplement this pathway. All membrane-localized enzymes are coloured dark green in the image. First, dihydroxyacetone phosphate (or glycerone phosphate) from glycolysis is used by the cytosolic enzyme glycerol-3-phosphate dehydrogenase [NAD(+)] to synthesize sn-glycerol 3-phosphate. Second, the mitochondrial outer membrane enzyme glycerol-3-phosphate acyltransferase esterifies an acyl-group to the sn-1 position of sn-glycerol 3-phosphate to form 1-acyl-sn-glycerol 3-phosphate (lysophosphatidic acid or LPA). Third, the enzyme 1-acyl-sn-glycerol-3-phosphate acyltransferase converts LPA into phosphatidic acid (PA or 1,2-diacyl-sn-glycerol 3-phosphate) by esterifying an acyl-group to the sn-2 position of the glycerol backbone. PA is then transferred to the inner mitochondrial membrane to continue cardiolipin synthesis. Fourth, magnesium-dependent phosphatidate cytidylyltransferase catalyzes the conversion of PA into CDP-diacylglycerol. Fifth, CDP-diacylglycerol--glycerol-3-phosphate 3-phosphatidyltransferase synthesizes phosphatidylglycerophosphate (PGP). Sixth, phosphatidylglycerophosphatase and protein-tyrosine phosphatase dephosphorylates PGP to form phosphatidylglycerol (PG). Last, cardiolipin synthase catalyzes the synthesis of cardiolipin by transferring a phosphatidyl group from a second CDP-diacylglycerol to PG. It requires a divalent metal cation cofactor.

Reactions among these elements
1. Dihydroxyacetone phosphate + NADH => Glycerol 3-phosphate + NAD; enzyme: Glycerol-3-phosphate dehydrogenase [NAD(+)], cytoplasmic (GPD1)
2. CDP-DG(14:0/20:4(5Z,8Z,11Z,14Z)) + Glycerol 3-phosphate => PGP(14:0/20:4(5Z,8Z,11Z,14Z)) + Cytidine monophosphate; enzyme: CDP-diacylglycerol--glycerol-3-phosphate 3-phosphatidyltransferase, mitochondrial
3. Tetradecanoyl-CoA  + Glycerol 3-phosphate => Coenzyme A + LysoPA(14:0/0:0); enzyme: Glycerol-3-phosphate acyltransferase (GPAM), glycerol-3-phosphate acyltransferase
4. LysoPA(14:0/0:0) + Arachidonyl-CoA => Coenzyme A + PA(14:0/20:4(5Z,8Z,11Z,14Z)); enzyme: 1-Acyl-sn-glycerol-3-phosphate acyltransferase epsilon

Proteins
Glycerol-3-phosphate dehydrogenase [NAD(+)], cytoplasmic (GPD1, P21695); 1-Acyl-sn-glycerol-3-phosphate acyltransferase epsilon (AGPAT5, Q9NUQ2); Phosphatidate cytidylyltransferase 2 (CDS2, O95674); CDP-diacylglycerol--glycerol-3-phosphate 3-phosphatidyltransferase, mitochondrial (PGS1, Q32NB8); Phosphatidylglycerophosphatase and protein-tyrosine phosphatase 1 (PTPMT1, Q8WUK0); Cardiolipin synthase (CRLS1, Q9UJA2)

Metabolites
Arachidonyl-CoA; CDP-DG(14:0/18:1(9Z)); CDP-DG(14:0/20:4(5Z,8Z,11Z,14Z)); Cytidine monophosphate; Cytidine triphosphate; Dihydroxyacetone phosphate; Glycerol 3-phosphate; LysoPA(14:0/0:0); NAD; NADH; PA(14:0/20:4(5Z,8Z,11Z,14Z)); PG(16:0/16:0); PGP(14:0/20:4(5Z,8Z,11Z,14Z)); Tetradecanoyl-CoA 

References
PMID 16678169, PMID 21173190, PMID 22409430, PMID 18238778, PMID 16460752, PMID 24549054, PMID 7772607, PMID 14702039, PMID 17974005